A KEGG organism pathway
Organism: Polynucleobacter wuianus (Prokaryotes > Bacteria > Betaproteobacteria > Polynucleobacter) (part 1 of 2)
The steps and any description are KEGG's general ones. This genome's genes are matched to them by orthology.

## Reaction sequence 1
1) Pyruvate <=> (S)-2-Acetolactate. (S)-2-Acetolactate + CO2 <=> 2 Pyruvate (R00226, EC 2.2.1.6). Catalysed by acetolactate synthase I/II/III large subunit: A8O14_04670, A8O14_05605; acetolactate synthase I/III small subunit: A8O14_04675.
2) (S)-2-Acetolactate <=> 3-Hydroxy-3-methyl-2-oxobutanoic acid (R05071, EC 1.1.1.86). Catalysed by ketol-acid reductoisomerase: A8O14_04680.
3) 3-Hydroxy-3-methyl-2-oxobutanoic acid <=> (R)-2,3-Dihydroxy-3-methylbutanoate. (R)-2,3-Dihydroxy-3-methylbutanoate + NADP+ <=> 3-Hydroxy-3-methyl-2-oxobutanoic acid + NADPH + H+ (R04440, EC 1.1.1.86). Catalysed by ketol-acid reductoisomerase: A8O14_04680.
Alternative to steps 2-3: (S)-2-Acetolactate => (R)-2,3-Dihydroxy-3-methylbutanoate. (R)-2,3-Dihydroxy-3-methylbutanoate + NADP+ <=> (S)-2-Acetolactate + NADPH + H+ (R04439, EC 1.1.1.86). Catalysed by ketol-acid reductoisomerase: A8O14_04680.
4) (R)-2,3-Dihydroxy-3-methylbutanoate <=> 3-Methyl-2-oxobutanoic acid. (R)-2,3-Dihydroxy-3-methylbutanoate <=> 3-Methyl-2-oxobutanoic acid + H2O (R04441, EC 4.2.1.9). Catalysed by dihydroxy-acid dehydratase: A8O14_07040.
5) 3-Methyl-2-oxobutanoic acid <=> L-Valine. L-Valine + 2-Oxoglutarate <=> 3-Methyl-2-oxobutanoic acid + L-Glutamate (R01214, EC 2.6.1.42). Catalysed by branched-chain amino acid aminotransferase: A8O14_10050.
6) New starting compound: 2-Oxobutanoate <=> (S)-2-Aceto-2-hydroxybutanoate. Pyruvate + 2-Oxobutanoate <=> (S)-2-Aceto-2-hydroxybutanoate + CO2 (R08648, EC 2.2.1.6). Catalysed by acetolactate synthase I/II/III large subunit: A8O14_04670, A8O14_05605; acetolactate synthase I/III small subunit: A8O14_04675.
7) (S)-2-Aceto-2-hydroxybutanoate <=> (R)-3-Hydroxy-3-methyl-2-oxopentanoate (R05069, EC 1.1.1.86). Catalysed by ketol-acid reductoisomerase: A8O14_04680.
8) (R)-3-Hydroxy-3-methyl-2-oxopentanoate <=> (R)-2,3-Dihydroxy-3-methylpentanoate. (R)-2,3-Dihydroxy-3-methylpentanoate + NADP+ <=> (R)-3-Hydroxy-3-methyl-2-oxopentanoate + NADPH + H+ (R05068, EC 1.1.1.86). Catalysed by ketol-acid reductoisomerase: A8O14_04680.
9) (R)-2,3-Dihydroxy-3-methylpentanoate <=> (S)-3-Methyl-2-oxopentanoic acid. (R)-2,3-Dihydroxy-3-methylpentanoate <=> (S)-3-Methyl-2-oxopentanoic acid + H2O (R05070, EC 4.2.1.9). Catalysed by dihydroxy-acid dehydratase: A8O14_07040.
10) (S)-3-Methyl-2-oxopentanoic acid <=> L-Isoleucine. L-Isoleucine + 2-Oxoglutarate <=> (S)-3-Methyl-2-oxopentanoic acid + L-Glutamate (R02199, EC 2.6.1.42). Catalysed by branched-chain amino acid aminotransferase: A8O14_10050.

## Reaction sequence 2
1) 5-Phospho-alpha-D-ribose 1-diphosphate <=> 1-(5-Phospho-D-ribosyl)-ATP. 1-(5-Phospho-D-ribosyl)-ATP + Diphosphate <=> ATP + 5-Phospho-alpha-D-ribose 1-diphosphate (R01071, EC 2.4.2.17). Catalysed by ATP phosphoribosyltransferase: A8O14_00570; ATP phosphoribosyltransferase regulatory subunit: A8O14_03980.
2) 1-(5-Phospho-D-ribosyl)-ATP <=> Phosphoribosyl-AMP. 1-(5-Phospho-D-ribosyl)-ATP + H2O <=> Phosphoribosyl-AMP + Diphosphate (R04035, EC 3.6.1.31). Catalysed by phosphoribosyl-ATP pyrophosphohydrolase: A8O14_00610.
3) Phosphoribosyl-AMP <=> 5-(5-Phospho-D-ribosylaminoformimino)-1-(5-phosphoribosyl)-imidazole-4-carboxamide. Phosphoribosyl-AMP + H2O <=> 5-(5-Phospho-D-ribosylaminoformimino)-1-(5-phosphoribosyl)-imidazole-4-carboxamide (R04037, EC 3.5.4.19). Catalysed by phosphoribosyl-AMP cyclohydrolase: A8O14_00605.
4) 5-(5-Phospho-D-ribosylaminoformimino)-1-(5-phosphoribosyl)-imidazole-4-carboxamide <=> N-(5'-Phospho-D-1'-ribulosylformimino)-5-amino-1-(5''-phospho-D-ribosyl)-4-imidazolecarboxamide (R04640, EC 5.3.1.16). Catalysed by phosphoribosylformimino-5-aminoimidazole carboxamide ribotide isomerase: A8O14_00595.
5) N-(5'-Phospho-D-1'-ribulosylformimino)-5-amino-1-(5''-phospho-D-ribosyl)-4-imidazolecarboxamide <=> D-erythro-1-(Imidazol-4-yl)glycerol 3-phosphate. N-(5'-Phospho-D-1'-ribulosylformimino)-5-amino-1-(5''-phospho-D-ribosyl)-4-imidazolecarboxamide + L-Glutamine <=> D-erythro-1-(Imidazol-4-yl)glycerol 3-phosphate + 1-(5'-Phosphoribosyl)-5-amino-4-imidazolecarboxamide + L-Glutamate (R04558, EC 4.3.2.10). Catalysed by imidazole glycerol-phosphate synthase subunit HisF: A8O14_00600; imidazole glycerol-phosphate synthase subunit HisH: A8O14_00590.
6) D-erythro-1-(Imidazol-4-yl)glycerol 3-phosphate <=> 3-(Imidazol-4-yl)-2-oxopropyl phosphate. D-erythro-1-(Imidazol-4-yl)glycerol 3-phosphate <=> 3-(Imidazol-4-yl)-2-oxopropyl phosphate + H2O (R03457, EC 4.2.1.19). Catalysed by imidazoleglycerol-phosphate dehydratase: A8O14_00585.
7) 3-(Imidazol-4-yl)-2-oxopropyl phosphate <=> L-Histidinol phosphate. L-Histidinol phosphate + 2-Oxoglutarate <=> 3-(Imidazol-4-yl)-2-oxopropyl phosphate + L-Glutamate (R03243, EC 2.6.1.9). Catalysed by histidinol-phosphate aminotransferase: A8O14_00580, A8O14_07765.
8) L-Histidinol phosphate <=> L-Histidinol. L-Histidinol phosphate + H2O <=> L-Histidinol + Orthophosphate (R03013, EC 3.1.3.15). Catalysed by histidinol-phosphatase: A8O14_09800.
9) L-Histidinol <=> L-Histidinal. L-Histidinol + NAD+ <=> L-Histidinal + NADH + H+ (R03012, EC 1.1.1.23). Catalysed by histidinol dehydrogenase: A8O14_00575.
10) L-Histidinal <=> L-Histidine. L-Histidinal + H2O + NAD+ <=> L-Histidine + NADH + H+ (R01163, EC 1.1.1.23). Catalysed by histidinol dehydrogenase: A8O14_00575.

## Reaction sequence 3
1) L-Glutamate <=> L-Glutamyl-tRNA(Glu). tRNA(Glu) + L-Glutamate + ATP <=> L-Glutamyl-tRNA(Glu) + Diphosphate + AMP (R05578, EC 6.1.1.17). Catalysed by glutamyl-tRNA synthetase: A8O14_05285.
2) L-Glutamyl-tRNA(Glu) <=> (S)-4-Amino-5-oxopentanoate. L-Glutamyl-tRNA(Glu) + NADPH + H+ <=> (S)-4-Amino-5-oxopentanoate + tRNA(Glu) + NADP+ (R04109, EC 1.2.1.70). Catalysed by glutamyl-tRNA reductase: A8O14_00755, A8O14_08485.
3) (S)-4-Amino-5-oxopentanoate <=> 5-Aminolevulinate. 5-Aminolevulinate <=> (S)-4-Amino-5-oxopentanoate (R02272, EC 5.4.3.8). Catalysed by glutamate-1-semialdehyde 2,1-aminomutase: A8O14_01285.
4) 5-Aminolevulinate <=> Porphobilinogen. 2 5-Aminolevulinate <=> Porphobilinogen + 2 H2O (R00036, EC 4.2.1.24). Catalysed by porphobilinogen synthase: A8O14_00455.
5) Porphobilinogen <=> Hydroxymethylbilane. 4 Porphobilinogen + H2O <=> Hydroxymethylbilane + 4 Ammonia (R00084, EC 2.5.1.61). Catalysed by hydroxymethylbilane synthase: A8O14_07175, A8O14_08285.
6) Hydroxymethylbilane <=> Uroporphyrinogen III. Hydroxymethylbilane <=> Uroporphyrinogen III + H2O (R03165, EC 4.2.1.75). Catalysed by uroporphyrinogen-III synthase: A8O14_07170.
7) Uroporphyrinogen III <=> Coproporphyrinogen III. Uroporphyrinogen III <=> Coproporphyrinogen III + 4 CO2 (R03197, EC 4.1.1.37). Catalysed by uroporphyrinogen decarboxylase: A8O14_00125, A8O14_08505.
8) Coproporphyrinogen III <=> Protoporphyrinogen IX. Coproporphyrinogen III + Oxygen <=> Protoporphyrinogen IX + 2 CO2 + 2 H2O (R03220, EC 1.3.3.3). Catalysed by coproporphyrinogen III oxidase: A8O14_07360, A8O14_08270. Alternatively: Coproporphyrinogen III + 2 S-Adenosyl-L-methionine <=> Protoporphyrinogen IX + 2 CO2 + 2 L-Methionine + 2 5'-Deoxyadenosine (R06895, EC 1.3.98.3). Catalysed by oxygen-independent coproporphyrinogen III oxidase: A8O14_06880.
9) Protoporphyrinogen IX => Protoporphyrin. Protoporphyrinogen IX + 3 Acceptor <=> Protoporphyrin + 3 Reduced acceptor (R12605, EC 1.3.99.-). Catalysed by protoporphyrinogen IX oxidase: A8O14_01270.
10) Protoporphyrin <=> Heme. Protoporphyrin + Fe2+ <=> Heme + 2 H+ (R00310, EC 4.98.1.1). Catalysed by protoporphyrin/coproporphyrin ferrochelatase: A8O14_09835.

## Reaction sequence 4
1) Phosphoenolpyruvate + D-Erythrose 4-phosphate <=> 2-Dehydro-3-deoxy-D-arabino-heptonate 7-phosphate. Phosphoenolpyruvate + D-Erythrose 4-phosphate + H2O <=> 2-Dehydro-3-deoxy-D-arabino-heptonate 7-phosphate + Orthophosphate (R01826, EC 2.5.1.54). Catalysed by 3-deoxy-7-phosphoheptulonate synthase: A8O14_09875.
2) 2-Dehydro-3-deoxy-D-arabino-heptonate 7-phosphate <=> 3-Dehydroquinate. 2-Dehydro-3-deoxy-D-arabino-heptonate 7-phosphate <=> 3-Dehydroquinate + Orthophosphate (R03083, EC 4.2.3.4). Catalysed by 3-dehydroquinate synthase: A8O14_00480.
3) 3-Dehydroquinate <=> 3-Dehydroshikimate. 3-Dehydroquinate <=> 3-Dehydroshikimate + H2O (R03084, EC 4.2.1.10). Catalysed by 3-dehydroquinate dehydratase II: A8O14_01145.
4) 3-Dehydroshikimate <=> Shikimate. Shikimate + NADP+ <=> 3-Dehydroshikimate + NADPH + H+ (R02413, EC 1.1.1.25). Catalysed by shikimate dehydrogenase: A8O14_01175.
5) Shikimate <=> Shikimate 3-phosphate. ATP + Shikimate <=> ADP + Shikimate 3-phosphate (R02412, EC 2.7.1.71). Catalysed by shikimate kinase: A8O14_00485.
6) Shikimate 3-phosphate <=> 5-O-(1-Carboxyvinyl)-3-phosphoshikimate. Phosphoenolpyruvate + Shikimate 3-phosphate <=> Orthophosphate + 5-O-(1-Carboxyvinyl)-3-phosphoshikimate (R03460, EC 2.5.1.19). Catalysed by 3-phosphoshikimate 1-carboxyvinyltransferase: A8O14_07755.
7) 5-O-(1-Carboxyvinyl)-3-phosphoshikimate <=> Chorismate. 5-O-(1-Carboxyvinyl)-3-phosphoshikimate <=> Chorismate + Orthophosphate (R01714, EC 4.2.3.5). Catalysed by chorismate synthase: A8O14_05145.

## Reaction sequence 5
1) Chorismate <=> Anthranilate. Chorismate + Ammonia <=> Anthranilate + Pyruvate + H2O (R00985, EC 4.1.3.27). Catalysed by anthranilate synthase component I: A8O14_00815; anthranilate synthase component II: A8O14_00810. Alternatively: Chorismate + L-Glutamine <=> Anthranilate + Pyruvate + L-Glutamate (R00986, EC 4.1.3.27). Catalysed by anthranilate synthase component I: A8O14_00815; anthranilate synthase component II: A8O14_00810.
2) Anthranilate <=> N-(5-Phospho-D-ribosyl)anthranilate. N-(5-Phospho-D-ribosyl)anthranilate + Diphosphate <=> Anthranilate + 5-Phospho-alpha-D-ribose 1-diphosphate (R01073, EC 2.4.2.18). Catalysed by anthranilate phosphoribosyltransferase: A8O14_00805.
3) N-(5-Phospho-D-ribosyl)anthranilate <=> 1-(2-Carboxyphenylamino)-1-deoxy-D-ribulose 5-phosphate (R03509, EC 5.3.1.24). Catalysed by phosphoribosylanthranilate isomerase: A8O14_04360.
4) 1-(2-Carboxyphenylamino)-1-deoxy-D-ribulose 5-phosphate <=> Indoleglycerol phosphate. 1-(2-Carboxyphenylamino)-1-deoxy-D-ribulose 5-phosphate <=> Indoleglycerol phosphate + CO2 + H2O (R03508, EC 4.1.1.48). Catalysed by indole-3-glycerol phosphate synthase: trpC (A8O14_00800).
5) Indoleglycerol phosphate <=> L-Tryptophan. L-Serine + Indoleglycerol phosphate <=> L-Tryptophan + D-Glyceraldehyde 3-phosphate + H2O (R02722, EC 4.2.1.20). Catalysed by tryptophan synthase alpha chain: A8O14_04370; tryptophan synthase beta chain: A8O14_04365.

## Reaction sequence 6
1) Acetyl-CoA + Oxaloacetate <=> Citrate. Citrate + CoA <=> Acetyl-CoA + H2O + Oxaloacetate (R00351, EC 2.3.3.1). Catalysed by citrate synthase: A8O14_04320.
2) Citrate <=> cis-Aconitate. Citrate <=> cis-Aconitate + H2O (R01325, EC 4.2.1.3). Catalysed by aconitate hydratase 2 / 2-methylisocitrate dehydratase: A8O14_05325.
3) cis-Aconitate <=> Isocitrate. Isocitrate <=> cis-Aconitate + H2O (R01900, EC 4.2.1.3). Catalysed by aconitate hydratase 2 / 2-methylisocitrate dehydratase: A8O14_05325.
4) Isocitrate <=> Glyoxylate. Isocitrate <=> Succinate + Glyoxylate (R00479, EC 4.1.3.1). Catalysed by isocitrate/methylisocitrate lyase: A8O14_02280.
5) Acetyl-CoA + Glyoxylate <=> (S)-Malate. (S)-Malate + CoA <=> Acetyl-CoA + H2O + Glyoxylate (R00472, EC 2.3.3.9). Catalysed by malate synthase: A8O14_03990.
6) (S)-Malate <=> Oxaloacetate. (S)-Malate + NAD+ <=> Oxaloacetate + NADH + H+ (R00342, EC 1.1.1.37). Catalysed by malate dehydrogenase: A8O14_04285.

## Reaction sequence 7
1) L-Aspartate <=> 4-Phospho-L-aspartate. ATP + L-Aspartate <=> ADP + 4-Phospho-L-aspartate (R00480, EC 2.7.2.4). Catalysed by aspartate kinase: A8O14_05695.
2) 4-Phospho-L-aspartate <=> L-Aspartate 4-semialdehyde. L-Aspartate 4-semialdehyde + Orthophosphate + NADP+ <=> 4-Phospho-L-aspartate + NADPH + H+ (R02291, EC 1.2.1.11). Catalysed by aspartate-semialdehyde dehydrogenase: A8O14_04345.
3) L-Aspartate 4-semialdehyde <=> L-Homoserine. L-Homoserine + NAD+ <=> L-Aspartate 4-semialdehyde + NADH + H+ (R01773, EC 1.1.1.3). Catalysed by homoserine dehydrogenase: A8O14_02220. Alternatively: L-Homoserine + NADP+ <=> L-Aspartate 4-semialdehyde + NADPH + H+ (R01775, EC 1.1.1.3). Catalysed by homoserine dehydrogenase: A8O14_02220.
4) L-Homoserine <=> O-Phospho-L-homoserine. ATP + L-Homoserine <=> ADP + O-Phospho-L-homoserine (R01771, EC 2.7.1.39). Catalysed by homoserine kinase type II: A8O14_09535.
5) O-Phospho-L-homoserine <=> L-Threonine. O-Phospho-L-homoserine + H2O <=> L-Threonine + Orthophosphate (R01466, EC 4.2.3.1). Catalysed by threonine synthase: A8O14_02225.

## Reaction sequence 8 (genes listed for only part of it)
1) Geranylgeranyl diphosphate <=> Prephytoene diphosphate. 2 Geranylgeranyl diphosphate <=> Diphosphate + Prephytoene diphosphate (R02065, EC 2.5.1.32). Catalysed by 15-cis-phytoene synthase: A8O14_08365.
2) Prephytoene diphosphate <=> 15-cis-Phytoene. Prephytoene diphosphate <=> Diphosphate + 15-cis-Phytoene (R04218, EC 2.5.1.32). Catalysed by 15-cis-phytoene synthase: A8O14_08365.
3) 15-cis-Phytoene <=> 15,9'-dicis-Phytofluene. Reaction R09653. No gene is listed for this step.
4) 15,9'-dicis-Phytofluene <=> 9,15,9'-tricis-zeta-Carotene. Reaction R09654. No gene is listed for this step.
5) 9,15,9'-tricis-zeta-Carotene <=> 9,9'-dicis-zeta-Carotene. Reaction R09655. No gene is listed for this step.
6) 9,9'-dicis-zeta-Carotene <=> 7,9,9'-tricis-Neurosporene. Reaction R09656. No gene is listed for this step.
7) 7,9,9'-tricis-Neurosporene <=> 7,9,7',9'-tetracis-Lycopene. Reaction R09658. No gene is listed for this step.
8) 7,9,7',9'-tetracis-Lycopene <=> Lycopene. Reaction R07512. No gene is listed for this step.
9) From the product of step 2: 15-cis-Phytoene <=> all-trans-Phytofluene. 15-cis-Phytoene + Acceptor <=> all-trans-Phytofluene + Reduced acceptor (R09692, EC 1.3.99.28, 1.3.99.29, 1.3.99.31). Catalysed by phytoene desaturase: A8O14_08360.
10) all-trans-Phytofluene <=> all-trans-zeta-Carotene. all-trans-Phytofluene + Acceptor <=> all-trans-zeta-Carotene + Reduced acceptor (R04787, EC 1.3.99.28, 1.3.99.29, 1.3.99.31). Catalysed by phytoene desaturase: A8O14_08360.
11) all-trans-zeta-Carotene <=> all-trans-Neurosporene. all-trans-zeta-Carotene + Reduced acceptor + Oxygen <=> all-trans-Neurosporene + 2 H2O + Acceptor (R04798, EC 1.3.99.26, 1.3.99.28, 1.3.99.31). Catalysed by phytoene desaturase: A8O14_08360.
12) all-trans-Neurosporene <=> Lycopene. all-trans-Neurosporene + Reduced acceptor + Oxygen <=> Lycopene + Acceptor + 2 H2O (R04800, EC 1.3.99.26, 1.3.99.31). Catalysed by phytoene desaturase: A8O14_08360.

## Reaction sequence 9
1) Lycopene <=> 1-Hydroxy-1,2-dihydrolycopene. Lycopene + H2O <=> 1-Hydroxy-1,2-dihydrolycopene (R07519, EC 4.2.1.131). Catalysed by carotenoid 1,2-hydratase: A8O14_08370.
2) 1-Hydroxy-1,2-dihydrolycopene <=> 3,4-Dehydrorhodopin. 1-Hydroxy-1,2-dihydrolycopene + Acceptor <=> 3,4-Dehydrorhodopin + Reduced acceptor (R07520, EC 1.3.99.27). Catalysed by 1-hydroxycarotenoid 3,4-desaturase: A8O14_08375.
3) 3,4-Dehydrorhodopin <=> Anhydrorhodovibrin. 3,4-Dehydrorhodopin + S-Adenosyl-L-methionine <=> Anhydrorhodovibrin + S-Adenosyl-L-homocysteine (R07521, EC 2.1.1.210). Catalysed by demethylspheroidene O-methyltransferase: A8O14_08310.
4) Anhydrorhodovibrin <=> Rhodovibrin. Anhydrorhodovibrin + H2O <=> Rhodovibrin (R07522, EC 4.2.1.131). Catalysed by carotenoid 1,2-hydratase: A8O14_08370.
5) Rhodovibrin <=> Hydroxyspirilloxanthin (R07523, EC 1.3.99.27). Catalysed by 1-hydroxycarotenoid 3,4-desaturase: A8O14_08375.
6) Hydroxyspirilloxanthin <=> Spirilloxanthin. Hydroxyspirilloxanthin + S-Adenosyl-L-methionine <=> Spirilloxanthin + S-Adenosyl-L-homocysteine (R07524, EC 2.1.1.210). Catalysed by demethylspheroidene O-methyltransferase: A8O14_08310.

## Reaction sequence 10
1) 3-Methyl-2-oxobutanoic acid + Acetyl-CoA <=> alpha-Isopropylmalate. alpha-Isopropylmalate + CoA <=> Acetyl-CoA + 3-Methyl-2-oxobutanoic acid + H2O (R01213, EC 2.3.3.13). Catalysed by 2-isopropylmalate synthase: A8O14_04695.
2) alpha-Isopropylmalate <=> (2R,3S)-3-Isopropylmalate. alpha-Isopropylmalate <=> 2-Isopropylmaleate + H2O (R03968, EC 4.2.1.33). Catalysed by 3-isopropylmalate/(R)-2-methylmalate dehydratase large subunit: A8O14_04325; 3-isopropylmalate/(R)-2-methylmalate dehydratase small subunit: A8O14_04335. Then: (2R,3S)-3-Isopropylmalate <=> 2-Isopropylmaleate + H2O (R04001, EC 4.2.1.33). Catalysed by 3-isopropylmalate/(R)-2-methylmalate dehydratase large subunit: A8O14_04325; 3-isopropylmalate/(R)-2-methylmalate dehydratase small subunit: A8O14_04335.
3) (2R,3S)-3-Isopropylmalate => 4-Methyl-2-oxopentanoate. (2R,3S)-3-Isopropylmalate + NAD+ <=> (2S)-2-Isopropyl-3-oxosuccinate + NADH + H+ (R04426, EC 1.1.1.85). Catalysed by 3-isopropylmalate dehydrogenase: A8O14_04340. Then: 4-Methyl-2-oxopentanoate + CO2 <=> (2S)-2-Isopropyl-3-oxosuccinate (R01652). Non-enzymatic.

## Reaction sequence 11
1) D-Glucose 1-phosphate <=> dTDP-glucose. dTTP + D-Glucose 1-phosphate <=> Diphosphate + dTDP-glucose (R02328, EC 2.7.7.24). Catalysed by glucose-1-phosphate thymidylyltransferase: A8O14_01365.
2) dTDP-glucose <=> dTDP-4-oxo-6-deoxy-D-glucose. dTDP-glucose <=> dTDP-4-oxo-6-deoxy-D-glucose + H2O (R06513, EC 4.2.1.46). Catalysed by dTDP-glucose 4,6-dehydratase: A8O14_01355.
3) dTDP-4-oxo-6-deoxy-D-glucose <=> dTDP-4-dehydro-beta-L-rhamnose (R06514, EC 5.1.3.13). Catalysed by dTDP-4-dehydrorhamnose 3,5-epimerase: A8O14_01370.
4) dTDP-4-dehydro-beta-L-rhamnose <=> dTDP-L-rhamnose. dTDP-L-rhamnose + NADP+ <=> dTDP-4-dehydro-beta-L-rhamnose + NADPH + H+ (R02777, EC 1.1.1.133). Catalysed by dTDP-4-dehydrorhamnose reductase: A8O14_01360.

## Reaction sequence 12
1) Chorismate <=> Prephenate (R01715, EC 5.4.99.5). Catalysed by chorismate mutase / prephenate dehydratase: A8O14_07770.
2) Prephenate <=> Phenylpyruvate. Prephenate <=> Phenylpyruvate + H2O + CO2 (R01373, EC 4.2.1.51). Catalysed by chorismate mutase / prephenate dehydratase: A8O14_07770.
3) Phenylpyruvate <=> L-Phenylalanine. L-Phenylalanine + 2-Oxoglutarate <=> Phenylpyruvate + L-Glutamate (R00694, EC 2.6.1.57, 2.6.1.9). Catalysed by histidinol-phosphate aminotransferase: A8O14_00580, A8O14_07765; aromatic-amino-acid transaminase: A8O14_02335.

## Reaction sequence 13
1) L-Serine <=> O-Acetyl-L-serine. L-Serine + Acetyl-CoA <=> O-Acetyl-L-serine + CoA (R00586, EC 2.3.1.30). Catalysed by serine O-acetyltransferase: A8O14_02510, A8O14_05745.
2) O-Acetyl-L-serine + Hydrogen sulfide <=> L-Cysteine. O-Acetyl-L-serine + Hydrogen sulfide <=> L-Cysteine + Acetate (R00897, EC 2.5.1.47). Catalysed by cysteine synthase: A8O14_02545.

## Reaction sequence 14 (genes listed for only part of it)
1) GTP <=> 2,5-Diamino-6-(5-phospho-D-ribosylamino)pyrimidin-4(3H)-one. GTP + 4 H2O <=> Formate + 2,5-Diamino-6-(5-phospho-D-ribosylamino)pyrimidin-4(3H)-one + 2 Orthophosphate (R00425, EC 3.5.4.25). Catalysed by 3,4-dihydroxy 2-butanone 4-phosphate synthase / GTP cyclohydrolase II: A8O14_01420.
2) 2,5-Diamino-6-(5-phospho-D-ribosylamino)pyrimidin-4(3H)-one <=> 5-Amino-6-(5'-phosphoribosylamino)uracil. 2,5-Diamino-6-(5-phospho-D-ribosylamino)pyrimidin-4(3H)-one + H2O <=> 5-Amino-6-(5'-phosphoribosylamino)uracil + Ammonia (R03459, EC 3.5.4.26). Catalysed by diaminohydroxyphosphoribosylaminopyrimidine deaminase / 5-amino-6-(5-phosphoribosylamino)uracil reductase: A8O14_01445.
3) 5-Amino-6-(5'-phosphoribosylamino)uracil <=> 5-Amino-6-(5'-phospho-D-ribitylamino)uracil. 5-Amino-6-(5'-phospho-D-ribitylamino)uracil + NADP+ <=> 5-Amino-6-(5'-phosphoribosylamino)uracil + NADPH + H+ (R03458, EC 1.1.1.193). Catalysed by diaminohydroxyphosphoribosylaminopyrimidine deaminase / 5-amino-6-(5-phosphoribosylamino)uracil reductase: A8O14_01445.
4) 5-Amino-6-(5'-phospho-D-ribitylamino)uracil <=> 5-Amino-6-(1-D-ribitylamino)uracil. Reaction R07280. No gene is listed for this step.
5) New starting compound: D-Ribulose 5-phosphate <=> L-3,4-Dihydroxybutan-2-one 4-phosphate. D-Ribulose 5-phosphate <=> L-3,4-Dihydroxybutan-2-one 4-phosphate + Formate (R07281, EC 4.1.99.12). Catalysed by 3,4-dihydroxy 2-butanone 4-phosphate synthase / GTP cyclohydrolase II: A8O14_01420.
6) 5-Amino-6-(1-D-ribitylamino)uracil + L-3,4-Dihydroxybutan-2-one 4-phosphate <=> 6,7-Dimethyl-8-(D-ribityl)lumazine. 5-Amino-6-(1-D-ribitylamino)uracil + L-3,4-Dihydroxybutan-2-one 4-phosphate <=> 6,7-Dimethyl-8-(D-ribityl)lumazine + 2 H2O + Orthophosphate (R04457, EC 2.5.1.78). Catalysed by 6,7-dimethyl-8-ribityllumazine synthase: A8O14_01415.
7) 6,7-Dimethyl-8-(D-ribityl)lumazine <=> Riboflavin. 2 6,7-Dimethyl-8-(D-ribityl)lumazine <=> Riboflavin + 5-Amino-6-(1-D-ribitylamino)uracil (R00066, EC 2.5.1.9). Catalysed by riboflavin synthase: A8O14_01450.
8) Riboflavin <=> FMN. ATP + Riboflavin <=> ADP + FMN (R00549, EC 2.7.1.26). Catalysed by riboflavin kinase / FMN adenylyltransferase: A8O14_09665.
9) FMN <=> FAD. ATP + FMN <=> Diphosphate + FAD (R00161, EC 2.7.7.2). Catalysed by riboflavin kinase / FMN adenylyltransferase: A8O14_09665.

## Reaction sequence 15 (genes listed for only part of it)
1) Chorismate <=> 4-Hydroxybenzoate. 4-Hydroxybenzoate + Pyruvate <=> Chorismate (R01302, EC 4.1.3.40). Catalysed by chorismate lyase: A8O14_07165.
2) 4-Hydroxybenzoate + all-trans-Polyprenyl diphosphate <=> 4-Hydroxy-3-polyprenylbenzoate. all-trans-Polyprenyl diphosphate + 4-Hydroxybenzoate <=> 4-Hydroxy-3-polyprenylbenzoate + Diphosphate (R05000, EC 2.5.1.39). Catalysed by 4-hydroxybenzoate polyprenyltransferase: A8O14_09910.
3) 4-Hydroxy-3-polyprenylbenzoate <=> 2-Polyprenylphenol. Reaction R04985. No gene is listed for this step.
4) 2-Polyprenylphenol <=> 2-Polyprenyl-6-hydroxyphenol. 2-Polyprenylphenol + NADPH + H+ + Oxygen <=> 2-Polyprenyl-6-hydroxyphenol + NADP+ + H2O (R08768, EC 1.14.13.240). Catalysed by 2-polyprenylphenol 6-hydroxylase: A8O14_00780.
5) 2-Polyprenyl-6-hydroxyphenol <=> 2-Polyprenyl-6-methoxyphenol. 2-Polyprenyl-6-hydroxyphenol + S-Adenosyl-L-methionine <=> 2-Polyprenyl-6-methoxyphenol + S-Adenosyl-L-homocysteine (R08769, EC 2.1.1.222). Catalysed by 2-polyprenyl-6-hydroxyphenyl methylase / 3-demethylubiquinone-9 3-methyltransferase: A8O14_07790.
6) 2-Polyprenyl-6-methoxyphenol <=> 2-Methoxy-6-all-trans-polyprenyl-1,4-benzoquinol. 2-Polyprenyl-6-methoxyphenol + Oxygen <=> 2-Methoxy-6-all-trans-polyprenyl-1,4-benzoquinol + H2O (R12658, EC 1.14.13.-). Catalysed by 2-octaprenyl-6-methoxyphenol hydroxylase: A8O14_10475.
7) 2-Methoxy-6-all-trans-polyprenyl-1,4-benzoquinol <=> 5-Methoxy-2-methyl-3-(all-trans-polyprenyl)benzene-1,4-diol. S-Adenosyl-L-methionine + 2-Methoxy-6-all-trans-polyprenyl-1,4-benzoquinol <=> S-Adenosyl-L-homocysteine + 5-Methoxy-2-methyl-3-(all-trans-polyprenyl)benzene-1,4-diol (R09737, EC 2.1.1.201). Catalysed by demethylmenaquinone methyltransferase / 2-methoxy-6-polyprenyl-1,4-benzoquinol methylase: A8O14_10595.
8) 5-Methoxy-2-methyl-3-(all-trans-polyprenyl)benzene-1,4-diol <=> 3-Demethylubiquinol. 5-Methoxy-2-methyl-3-(all-trans-polyprenyl)benzene-1,4-diol + Reduced acceptor + Oxygen <=> 3-Demethylubiquinol + Acceptor + H2O (R12067, EC 1.14.99.60). Catalysed by 3-demethoxyubiquinol 3-hydroxylase: A8O14_00865, A8O14_09410.
9) 3-Demethylubiquinol <=> Ubiquinol. S-Adenosyl-L-methionine + 3-Demethylubiquinol <=> S-Adenosyl-L-homocysteine + Ubiquinol (R12657, EC 2.1.1.64). Catalysed by 2-polyprenyl-6-hydroxyphenyl methylase / 3-demethylubiquinone-9 3-methyltransferase: A8O14_07790.

## Reaction sequence 16 (genes listed for only part of it)
1) D-Glyceraldehyde 3-phosphate + Pyruvate <=> 1-Deoxy-D-xylulose 5-phosphate. Pyruvate + D-Glyceraldehyde 3-phosphate <=> 1-Deoxy-D-xylulose 5-phosphate + CO2 (R05636, EC 2.2.1.7). Catalysed by 1-deoxy-D-xylulose-5-phosphate synthase: A8O14_08490, A8O14_09490.
2) 1-Deoxy-D-xylulose 5-phosphate <=> 2-C-Methyl-D-erythritol 4-phosphate. 2-C-Methyl-D-erythritol 4-phosphate + NADP+ <=> 1-Deoxy-D-xylulose 5-phosphate + NADPH + H+ (R05688, EC 1.1.1.267). Catalysed by 1-deoxy-D-xylulose-5-phosphate reductoisomerase: A8O14_02835.
3) 2-C-Methyl-D-erythritol 4-phosphate <=> 4-(Cytidine 5'-diphospho)-2-C-methyl-D-erythritol. 2-C-Methyl-D-erythritol 4-phosphate + CTP <=> 4-(Cytidine 5'-diphospho)-2-C-methyl-D-erythritol + Diphosphate (R05633, EC 2.7.7.60). Catalysed by 2-C-methyl-D-erythritol 4-phosphate cytidylyltransferase: A8O14_05390.
4) 4-(Cytidine 5'-diphospho)-2-C-methyl-D-erythritol <=> 2-Phospho-4-(cytidine 5'-diphospho)-2-C-methyl-D-erythritol. 4-(Cytidine 5'-diphospho)-2-C-methyl-D-erythritol + ATP <=> 2-Phospho-4-(cytidine 5'-diphospho)-2-C-methyl-D-erythritol + ADP (R05634, EC 2.7.1.148). Catalysed by 4-diphosphocytidyl-2-C-methyl-D-erythritol kinase: A8O14_10705.
5) 2-Phospho-4-(cytidine 5'-diphospho)-2-C-methyl-D-erythritol <=> 2-C-Methyl-D-erythritol 2,4-cyclodiphosphate. 2-Phospho-4-(cytidine 5'-diphospho)-2-C-methyl-D-erythritol <=> 2-C-Methyl-D-erythritol 2,4-cyclodiphosphate + CMP (R05637, EC 4.6.1.12). Catalysed by 2-C-methyl-D-erythritol 2,4-cyclodiphosphate synthase: A8O14_05385.
6) 2-C-Methyl-D-erythritol 2,4-cyclodiphosphate <=> 1-Hydroxy-2-methyl-2-butenyl 4-diphosphate. 2-C-Methyl-D-erythritol 2,4-cyclodiphosphate + 2 Reduced ferredoxin <=> 1-Hydroxy-2-methyl-2-butenyl 4-diphosphate + H2O + 2 Oxidized ferredoxin (R08689, EC 1.17.7.1). Catalysed by (E)-4-hydroxy-3-methylbut-2-enyl-diphosphate synthase: A8O14_03935. Alternatively: 1-Hydroxy-2-methyl-2-butenyl 4-diphosphate + H2O + Oxidized flavodoxin <=> 2-C-Methyl-D-erythritol 2,4-cyclodiphosphate + Reduced flavodoxin (R10859, EC 1.17.7.3). Catalysed by (E)-4-hydroxy-3-methylbut-2-enyl-diphosphate synthase: A8O14_03935.
7) 1-Hydroxy-2-methyl-2-butenyl 4-diphosphate <=> Isopentenyl diphosphate. 1-Hydroxy-2-methyl-2-butenyl 4-diphosphate + 2 Reduced ferredoxin + 2 H+ <=> Isopentenyl diphosphate + 2 Oxidized ferredoxin + H2O (R05884, EC 1.17.7.4). Catalysed by 4-hydroxy-3-methylbut-2-en-1-yl diphosphate reductase: A8O14_08460, A8O14_09625.
8) Isopentenyl diphosphate <=> Dimethylallyl diphosphate. Reaction R01123. No gene is listed for this step.

## Reaction sequence 17 (genes listed for only part of it)
1) L-Aspartate <=> 4-Phospho-L-aspartate. Reaction R00480 (A8O14_05695), as in step 1 of reaction sequence 7.
2) 4-Phospho-L-aspartate <=> L-Aspartate 4-semialdehyde. Reaction R02291 (A8O14_04345), as in step 2 of reaction sequence 7.
3) L-Aspartate 4-semialdehyde <=> (2S,4S)-4-Hydroxy-2,3,4,5-tetrahydrodipicolinate. L-Aspartate 4-semialdehyde + Pyruvate <=> (2S,4S)-4-Hydroxy-2,3,4,5-tetrahydrodipicolinate + H2O (R10147, EC 4.3.3.7). Catalysed by 4-hydroxy-tetrahydrodipicolinate synthase: A8O14_04635, A8O14_08045.
4) (2S,4S)-4-Hydroxy-2,3,4,5-tetrahydrodipicolinate <=> 2,3,4,5-Tetrahydrodipicolinate. 2,3,4,5-Tetrahydrodipicolinate + NAD+ + H2O <=> (2S,4S)-4-Hydroxy-2,3,4,5-tetrahydrodipicolinate + NADH + H+ (R04198, EC 1.17.1.8). Catalysed by 4-hydroxy-tetrahydrodipicolinate reductase: A8O14_01245. Alternatively: 2,3,4,5-Tetrahydrodipicolinate + NADP+ + H2O <=> (2S,4S)-4-Hydroxy-2,3,4,5-tetrahydrodipicolinate + NADPH + H+ (R04199, EC 1.17.1.8). Catalysed by 4-hydroxy-tetrahydrodipicolinate reductase: A8O14_01245.
5) 2,3,4,5-Tetrahydrodipicolinate <=> LL-2,6-Diaminoheptanedioate. Reaction R07613. No gene is listed for this step.
6) LL-2,6-Diaminoheptanedioate <=> meso-2,6-Diaminoheptanedioate (R02735, EC 5.1.1.7). Catalysed by diaminopimelate epimerase: A8O14_11140.
7) meso-2,6-Diaminoheptanedioate <=> L-Lysine. meso-2,6-Diaminoheptanedioate <=> L-Lysine + CO2 (R00451, EC 4.1.1.20). Catalysed by diaminopimelate decarboxylase: A8O14_00470.

## Reaction sequence 18 (genes listed for only part of it)
1) L-Valine <=> 3-Methyl-2-oxobutanoic acid. Reaction R01214 (A8O14_10050), as in step 5 of reaction sequence 1.
2) 3-Methyl-2-oxobutanoic acid <=> 2-Dehydropantoate. 5,10-Methylenetetrahydrofolate + 3-Methyl-2-oxobutanoic acid + H2O <=> Tetrahydrofolate + 2-Dehydropantoate (R01226, EC 2.1.2.11). Catalysed by 3-methyl-2-oxobutanoate hydroxymethyltransferase: A8O14_09815.
3) 2-Dehydropantoate <=> (R)-Pantoate. (R)-Pantoate + NADP+ <=> 2-Dehydropantoate + NADPH + H+ (R02472, EC 1.1.1.169). Catalysed by 2-dehydropantoate 2-reductase: A8O14_01035.
4) New starting compound: L-Aspartate <=> beta-Alanine. Reaction R00489. No gene is listed for this step.
5) (R)-Pantoate + beta-Alanine <=> Pantothenate. ATP + (R)-Pantoate + beta-Alanine <=> AMP + Diphosphate + Pantothenate (R02473, EC 6.3.2.1). Catalysed by pantoate--beta-alanine ligase: A8O14_07230.

## Reaction sequence 19 (genes listed for only part of it)
1) Ammonia <=> L-Glutamine. Reaction R00253. No gene is listed for this step.
2) L-Glutamine <=> Carbamoyl phosphate. 2 ATP + L-Glutamine + HCO3- + H2O <=> 2 ADP + Orthophosphate + L-Glutamate + Carbamoyl phosphate (R00575, EC 6.3.5.5). Catalysed by carbamoyl-phosphate synthase large subunit: A8O14_04890; carbamoyl-phosphate synthase small subunit: A8O14_04885.
3) Carbamoyl phosphate <=> L-Citrulline. Carbamoyl phosphate + L-Ornithine <=> Orthophosphate + L-Citrulline (R01398, EC 2.1.3.3). Catalysed by ornithine carbamoyltransferase: A8O14_09750.
4) L-Citrulline <=> N-(L-Arginino)succinate. ATP + L-Citrulline + L-Aspartate <=> AMP + Diphosphate + N-(L-Arginino)succinate (R01954, EC 6.3.4.5). Catalysed by argininosuccinate synthase: A8O14_09745.
5) N-(L-Arginino)succinate <=> L-Arginine. N-(L-Arginino)succinate <=> Fumarate + L-Arginine (R01086, EC 4.3.2.1). Catalysed by argininosuccinate lyase: A8O14_07180.
6) L-Arginine <=> CO2 + Ammonia. Reaction R13308. No gene is listed for this step.

## Reaction sequence 20
1) Dimethylallyl diphosphate + Isopentenyl diphosphate <=> Geranyl diphosphate. Dimethylallyl diphosphate + Isopentenyl diphosphate <=> Diphosphate + Geranyl diphosphate (R01658, EC 2.5.1.1). Catalysed by farnesyl diphosphate synthase: A8O14_09495; geranylgeranyl diphosphate synthase, type II: A8O14_08305.
2) Geranyl diphosphate + Isopentenyl diphosphate <=> trans,trans-Farnesyl diphosphate. Geranyl diphosphate + Isopentenyl diphosphate <=> Diphosphate + trans,trans-Farnesyl diphosphate (R02003, EC 2.5.1.10). Catalysed by farnesyl diphosphate synthase: A8O14_09495; geranylgeranyl diphosphate synthase, type II: A8O14_08305.
3) trans,trans-Farnesyl diphosphate + Isopentenyl diphosphate <=> Geranylgeranyl diphosphate. trans,trans-Farnesyl diphosphate + Isopentenyl diphosphate <=> Diphosphate + Geranylgeranyl diphosphate (R02061, EC 2.5.1.29). Catalysed by geranylgeranyl diphosphate synthase, type II: A8O14_08305.

## Further reactions
trans,trans-Farnesyl diphosphate <=> Presqualene diphosphate. 2 trans,trans-Farnesyl diphosphate <=> Diphosphate + Presqualene diphosphate (R00702, EC 2.5.1.96). Catalysed by 4,4'-diapophytoene synthase: A8O14_01025.
Acetyl-CoA <=> Acetoacetyl-CoA. 2 Acetyl-CoA <=> CoA + Acetoacetyl-CoA (R00238, EC 2.3.1.9). Catalysed by acetyl-CoA C-acetyltransferase: A8O14_02305, A8O14_05405.
2-Phosphoglycolate <=> Glycolate. 2-Phosphoglycolate + H2O <=> Glycolate + Orthophosphate (R01334, EC 3.1.3.18). Catalysed by phosphoglycolate phosphatase: A8O14_01985.
Glycolate + Oxygen <=> Glyoxylate + Hydrogen peroxide (R00475, EC 1.1.3.15). Catalysed by glycolate dehydrogenase FAD-linked subunit: A8O14_09885; glycolate dehydrogenase FAD-binding subunit: glcE (A8O14_09890); glycolate dehydrogenase iron-sulfur subunit: A8O14_09895.
Glyoxylate + L-Glutamate <=> 2-Oxoglutarate + Glycine. Glycine + 2-Oxoglutarate <=> Glyoxylate + L-Glutamate (R00372, EC 2.6.1.44). Catalysed by alanine-glyoxylate transaminase / serine-glyoxylate transaminase / serine-pyruvate transaminase: A8O14_07430.
Glycine <=> L-Serine. 5,10-Methylenetetrahydrofolate + Glycine + H2O <=> Tetrahydrofolate + L-Serine (R00945, EC 2.1.2.1). Catalysed by glycine hydroxymethyltransferase: glyA (A8O14_01490).
L-Serine + Glyoxylate <=> Hydroxypyruvate + Glycine (R00588, EC 2.6.1.45). Catalysed by alanine-glyoxylate transaminase / serine-glyoxylate transaminase / serine-pyruvate transaminase: A8O14_07430.
Hydroxypyruvate <=> D-Glycerate. D-Glycerate + NAD+ <=> Hydroxypyruvate + NADH + H+ (R01388, EC 1.1.1.81). Catalysed by glyoxylate/hydroxypyruvate/2-ketogluconate reductase: A8O14_01950.
Hydroxypyruvate <=> D-Glycerate. D-Glycerate + NADP+ <=> Hydroxypyruvate + NADPH + H+ (R01392, EC 1.1.1.79, 1.1.1.81). Catalysed by glyoxylate/hydroxypyruvate/2-ketogluconate reductase: A8O14_01950.
Glycine <=> Ammonia. Glycine + Tetrahydrofolate + NAD+ <=> 5,10-Methylenetetrahydrofolate + Ammonia + CO2 + NADH + H+ (R01221, EC 1.4.1.27). Catalysed by dihydrolipoyl dehydrogenase: A8O14_04155, A8O14_04610; glycine cleavage system H protein: A8O14_00135.
Demethylmenaquinol <=> Menaquinol. Demethylmenaquinol + S-Adenosyl-L-methionine <=> Menaquinol + S-Adenosyl-L-homocysteine (R09736, EC 2.1.1.163). Catalysed by demethylmenaquinone methyltransferase / 2-methoxy-6-polyprenyl-1,4-benzoquinol methylase: A8O14_10595.
D-Fructose 6-phosphate <=> D-Mannose 6-phosphate. D-Mannose 6-phosphate <=> D-Fructose 6-phosphate (R00772, EC 5.3.1.8). Catalysed by mannose-1-phosphate guanylyltransferase / mannose-6-phosphate isomerase: A8O14_01610.
D-Mannose 6-phosphate <=> D-Mannose 1-phosphate (R01818, EC 5.4.2.8). Catalysed by phosphomannomutase / phosphoglucomutase: A8O14_06015.
D-Mannose 1-phosphate <=> GDP-mannose. GTP + D-Mannose 1-phosphate <=> Diphosphate + GDP-mannose (R00885, EC 2.7.7.13). Catalysed by mannose-1-phosphate guanylyltransferase / mannose-6-phosphate isomerase: A8O14_01610.
Uroporphyrinogen III <=> Precorrin 2. 2 S-Adenosyl-L-methionine + Uroporphyrinogen III <=> 2 S-Adenosyl-L-homocysteine + Precorrin 2 (R03194, EC 2.1.1.107). Catalysed by uroporphyrin-III C-methyltransferase: A8O14_01675, A8O14_08575.
Anthraniloyl-CoA <=> 2-Methylquinolin-4-ol. Anthraniloyl-CoA + 2 Malonyl-CoA <=> 2-Methylquinolin-4-ol + 3 CO2 + 3 CoA (R12049, EC 2.3.1.-). Catalysed by acyl carrier protein: A8O14_02035.
Indoleglycerol phosphate <=> Indole. Indoleglycerol phosphate <=> Indole + D-Glyceraldehyde 3-phosphate (R02340, EC 4.2.1.20). Catalysed by tryptophan synthase alpha chain: A8O14_04370; tryptophan synthase beta chain: A8O14_04365.
L-Methionine <=> S-Adenosyl-L-methionine. Orthophosphate + Diphosphate + S-Adenosyl-L-methionine <=> ATP + L-Methionine + H2O (R00177, EC 2.5.1.6). Catalysed by S-adenosylmethionine synthetase: A8O14_11125.
gamma-Carotene <=> 1'-Hydroxy-gamma-carotene. gamma-Carotene + H2O <=> 1'-Hydroxy-gamma-carotene (R07516, EC 4.2.1.131). Catalysed by carotenoid 1,2-hydratase: A8O14_08370.
1'-Hydroxy-1',2'-dihydro-beta,psi-caroten-4'-one <=> Thiothece-474. 1'-Hydroxy-1',2'-dihydro-beta,psi-caroten-4'-one + S-Adenosyl-L-methionine <=> Thiothece-474 + S-Adenosyl-L-homocysteine (R12753, EC 2.1.1.210). Catalysed by demethylspheroidene O-methyltransferase: A8O14_08310.
Prephenate <=> L-Arogenate. Oxaloacetate + L-Arogenate <=> L-Aspartate + Prephenate (R01731, EC 2.6.1.57). Catalysed by aromatic-amino-acid transaminase: A8O14_02335.
L-Arogenate <=> L-Phenylalanine. L-Arogenate <=> L-Phenylalanine + H2O + CO2 (R00691, EC 4.2.1.51). Catalysed by chorismate mutase / prephenate dehydratase: A8O14_07770.

The pathway described above: Biosynthesis of secondary metabolites - Polynucleobacter wuianus
KEGG pathway pwu01110
Class: Pathway map
